AGORA2 Acinetobacter baumannii ABNIH11: Alanine and aspartate metabolism
Organism: Acinetobacter baumannii ABNIH11
10 reactions and 18 genes.

1. Alanine Racemase, EC 5.1.1.1
   L-alanine <=> D-alanine  (cytosol)
   Genes: 1094475.3.334.peg or 1094475.3.3310.peg

2. D-alanine--D-alanine ligase (EC 6.3.2.4)
   2 D-alanine + ATP => ADP + D-Alanyl-D-alanine + H+ + phosphate  (cytosol)

3. D-Amino acid dehydrogenase, EC 1.4.99.1
   D-alanine + FAD + H2O => FADH2 + Ammonium + Pyruvate  (cytosol)
   Genes: ABNIH11_RS24595 or ABNIH11_RS36970

4. ala-L[c]:3-oxopropanoate aminotransferase, EC 2.6.1.18
   2-methyl-3-oxopropanoate + L-alanine <=> (S)-3-aminoisobutyric acid + Pyruvate  (cytosol)
   Genes: ABNIH11_RS28595

5. Argininosuccinate Lyase, EC 4.3.2.1
   N(omega)-(L-Arginino)succinate <=> L-arginine + Fumarate  (cytosol)
   Genes: 1094475.3.126_26.peg or 1094475.3.529_25.peg

6. Argininosuccinate Synthase, EC 6.3.4.5
   L-aspartate + ATP + L-citrulline => AMP + N(omega)-(L-Arginino)succinate + H+ + Diphosphate  (cytosol)
   Genes: 1094475.3.2395_23.peg

7. Asparagine Synthase (Glutamine-Hydrolysing), EC 6.3.5.4
   L-aspartate + ATP + L-glutamine + H2O => AMP + L-asparagine + L-glutamate + H+ + Diphosphate  (cytosol)

8. L-Asparagine Amidohydrolase / Cyanoamino Acid Metabolism / Nitrogen Metabolism Ec:3.5.1.1 Ec:3.5.1.38
   L-asparagine + H2O => L-aspartate + Ammonium  (cytosol)
   Genes: 1094475.3.1429_16.peg or 1094475.3.1697_15.peg

9. L-aspartase, EC 4.3.1.1
   L-aspartate => Fumarate + Ammonium  (cytosol)
   Genes: ABNIH11_RS26705

10. Aspartate Transaminase, EC 2.6.1.1
   2-Oxoglutarate + L-aspartate <=> L-glutamate + Oxaloacetate  (cytosol)
   Genes: 1094475.3.1998.peg or 1094475.3.2013.peg or 1094475.3.2327.peg or 1094475.3.2491.peg or 1094475.3.2735.peg or 1094475.3.3398.peg or 1094475.3.783.peg

Genes: 1094475.3.334.peg, 1094475.3.3310.peg, 1094475.3.126_26.peg, 1094475.3.529_25.peg, 1094475.3.2395_23.peg, ABNIH11_RS26705, 1094475.3.1998.peg, 1094475.3.2013.peg, 1094475.3.2327.peg, 1094475.3.2491.peg, 1094475.3.2735.peg, 1094475.3.3398.peg, 1094475.3.783.peg, ABNIH11_RS24595, ABNIH11_RS36970, ABNIH11_RS28595, 1094475.3.1429_16.peg, 1094475.3.1697_15.peg